One subsystem of Gut microbiome atlas model msp_0150c, a genome-scale metabolic model of [Clostridium] methylpentosum (metagenomic species pangenome msp_0150c): 11 reactions.
The model file names no subsystems; reactions are grouped by the subsystem or pathway that their identifiers have in BiGG, VMH, KEGG or MetaCyc, so a group may be only a fragment of its pathway.

- NADPH + H+ + 3-Oxostearoyl-CoA => NADP + 3-Hydroxystearoyl-CoA in the cytosol. rxn07573 (EC 1.1.1.-), no gene assigned.
- H2O + strcoa => CoA + H+ + ocdca in the cytosol. fatty-acid-CoA thioesterase (octadecanoate) (EC 3.1.2.2), no gene assigned.
- H2O + Icosanoyl-CoA => CoA + H+ + Arachidic acid in the cytosol. Icosanoyl-CoA hydrolase (EC 3.1.2.2), no gene assigned.
- H2O + Oleoyl-CoA => CoA + H+ + Oleate in the cytosol. Oleoyl-CoA hydrolase (EC 3.1.2.2), no gene assigned.
- H2O + Linoleoyl-CoA => CoA + H+ + Linoleate in the cytosol. Linoleoyl-CoA hydrolase (EC 3.1.2.2), no gene assigned.
- H2O + alpha-Linolenoyl-CoA => CoA + H+ + Linolenate in the cytosol. rxn11713 (EC 3.1.2.2), no gene assigned.
- H2O + (5Z,8Z,11Z,14Z,17Z)-Icosapentaenoyl-CoA => CoA + H+ + Eicosapentaenoic acid in the cytosol. rxn11714 (EC 3.1.2.2), no gene assigned.
- H2O + (4Z,7Z,10Z,13Z,16Z,19Z)-Docosahexaenoyl-CoA => CoA + H+ + Docosahexaenoic acid in the cytosol. rxn11715 (EC 3.1.2.2), no gene assigned.
- H2O + gamma-Linolenoyl-CoA => CoA + H+ + Gamolenic acid in the cytosol. rxn11716 (EC 3.1.2.2), no gene assigned.
- H2O + 8,11,14-Icosatrienoyl-CoA => CoA + H+ + 8,11,14-Icosatrienoate in the cytosol. rxn11717 (EC 3.1.2.2), no gene assigned.
- H2O + Arachidonyl-CoA => CoA + H+ + Arachidonate in the cytosol. rxn11718 (EC 3.1.2.2), no gene assigned.

Subsystem: Biosynthesis of unsaturated fatty acids